1382923.3 (emmamglass/PATHGENN), a genome-scale metabolic model of Helicobacter pylori oki154: subsystems with one or two reactions
The model file names no subsystems; reactions are grouped by the subsystem or pathway that their identifiers have in BiGG, VMH, KEGG or MetaCyc, so a group may be only a fragment of its pathway.
Gene identifiers with a prefix, such as pmx:PERMA_1399, appear to be sequence matches in KEGG and can belong to other species.

Biosynthesis of unsaturated fatty acids
- 3-Oxostearoyl-CoA + NADPH + H+ <-> 3-Hydroxystearoyl-CoA + NADP in the cytosol. rxn07573 (EC 1.1.1.-), encoded by pmx:PERMA_1399 or hpye:HPOKI154_02880.

cyanate degradation
- H2CO3 + H+ <-> CO2 + H2O in the cytosol. Carbonic acid hydro-lyase (EC 4.2.1.1), encoded by arq:BWQ92_12045 or hpye:HPOKI154_08040 or hen:HPSNT_05925 or mrm:A7982_13556.

benzoyl-CoA degradation I (aerobic)
- Benzoyl-CoA + NADPH + O2 + H+ -> 2,3-Dihydro-2,3-dihydroxybenzoyl-CoA + H2O + NADP in the cytosol. Benzoyl-Coa,Nadph:Oxygen Oxidoreductase (2,3-Hydroxylating) (EC 1.14.12.21, 1.14.13.208), encoded by ppk:U875_06790.

beta-alanine biosynthesis II
- CoA + ATP + Propionate -> Propionyl-CoA + PPi + AMP + H+ in the cytosol. Propionate--Coa Ligase (EC 6.2.1.1, 6.2.1.17), encoded by lok:Loa_02491.

Inositol phosphate metabolism
- (+)-chiro-inositol + NAD <-> (2R,3R,4S,5S,6R)-2,3,4,5,6-pentahydroxycyclohexanone + NADH + H+ in the cytosol. D-Chiro-Inositol:Nad+ Oxidoreductase (EC 1.1.1.18, 1.1.1.369), encoded by bsau:DWV08_14330.

Streptomycin biosynthesis
- L-Inositol + NAD <-> 2-Inosose + NADH + H+ in the cytosol. myo-Inositol:NAD+ 2-oxidoreductase (EC 1.1.1.18), encoded by bsau:DWV08_14330.
- D-Glucose + ATP <-> ADP + H+ + D-glucose-6-phosphate in the cytosol. Hexokinase (EC 2.7.1.1, 2.7.1.2), encoded by hps:HPSH_05665.

Aminoacyl-tRNA biosynthesis
- Glu-tRNA(Gln) + H2O + ATP + L-Glutamine <-> Gln-tRNA(Gln) + ADP + Phosphate + L-Glutamate + H+ in the cytosol. Glu-Trna(Gln):L-Glutamine Amido-Ligase(Adp-Forming) (EC 6.3.5.7), encoded by hpyl:HPOK310_0921 or hpye:HPOKI154_04245 or hpye:HPOKI154_03365.
- Asn-tRNA(Asn) + ADP + Phosphate + L-Glutamate + 2 H+ <-> Asp-tRNA(Asn) + H2O + ATP + L-Glutamine in the cytosol. Asp-tRNA(Asn):L-glutamine amido-ligase (ADP-forming) (EC 6.3.5.6), encoded by hpyl:HPOK310_0921 or hpye:HPOKI154_04245 or hpye:HPOKI154_03365.

base-degraded thiamine salvage
- NH3 + Toxopyrimidine -> (4-amino-2-methylpyrimidin-5-yl)methanaminium + H2O + H+ in the cytosol. 4-amino-5-aminomethyl-2-methylpyrimidine aminohydrolase (EC 3.5.99.2), encoded by hpye:HPOKI154_06520.

Styrene degradation
- Acrylamide + H2O -> Acrylate + NH3 in the cytosol. Acrylamidase (EC 3.5.1.4), encoded by vei:Veis_0353 or hpys:HPSA20_0327.

Tryptophan metabolism
- Indole-3-acetamide + H2O -> Indoleacetate + NH3 in the cytosol. Indole Acetamide Hydrolase (EC 3.5.1.4), encoded by vei:Veis_0353 or hpys:HPSA20_0327.
- 2 3-Hydroxyanthranilate + 4 O2 -> 2 O2- + Cinnavalininate + 2 H2O2 + 2 H+ in the cytosol. Hydorogen-peroxide:hydrogen-peroxide oxidoreductase (EC 1.11.1.21, 1.11.1.6), encoded by hpye:HPOKI154_02630 or hpye:HPOKI154_04460.

Pentose and glucuronate interconversions
- UTP + Glucose-1-phosphate <-> UDP-glucose + PPi in the cytosol. GALU (EC 2.7.7.9), encoded by hpye:HPOKI154_03305.

molybdenum cofactor biosynthesis
- Molybdopterin + ATP <-> 5'-O-{[({[(5aR,8R,9aR)-2-amino-4-oxo-6-sulfanyl-7-sulfido-3,5,5a,8,9a,10-hexahydro-4H-pyrano[3,2-g]pteridin-8-yl]methoxy}phosphinato)oxy]phosphinato}adenosine + PPi in the cytosol. ATP:molybdopterin adenylyltransferase (EC 2.7.7.75), encoded by hpyd:HPOKI128_03820.
- Molybdate + 5'-O-{[({[(5aR,8R,9aR)-2-amino-4-oxo-6-sulfanyl-7-sulfido-3,5,5a,8,9a,10-hexahydro-4H-pyrano[3,2-g]pteridin-8-yl]methoxy}phosphinato)oxy]phosphinato}adenosine + H+ <-> Mo-molybdopterin + H2O + AMP in the cytosol. Adenylyl-Molybdopterin:Molybdate Molybdate Transferase (Amp-Forming) (EC 2.10.1.1), encoded by aai:AARI_04680 or hpye:HPOKI154_00935.

Biosynthesis of ansamycins
- Aminofructose 6-phosphate + ribose-5-phosphate <-> Iminoerythrose 4-phosphate + Sedoheptulose7-phosphate in the cytosol. 1-deoxy-1-imino-D-erythrose 4-phosphate synthase (EC 2.2.1.1), encoded by hpye:HPOKI154_01905.

Carbon fixation in photosynthetic organisms
- D-fructose-6-phosphate + Glyceraldehyde3-phosphate <-> D-Erythrose4-phosphate + D-Xylulose5-phosphate in the cytosol. Transketolase, Putative (EC 2.2.1.1), encoded by hpye:HPOKI154_01905.
- Glycerone-phosphate + D-Erythrose4-phosphate <-> Sedoheptulose 1,7-bisphosphate in the cytosol. Sedoheptulose 1,7-Bisphosphate D-Glyceraldehyde-3-Phosphate-Lyase (EC 4.1.2.-, 4.1.2.13), encoded by hhp:HPSH112_00860.

S-methyl-5'-thioadenosine degradation III
- 5-Methylthioadenosine + H2O + H+ <-> 5'-Deoxy-5'-methylthioinosine + NH3 in the cytosol. S-Methyl-5'-Thioadenosine Amidohydrolase (EC 3.5.4.31), encoded by mig:Metig_0166.

D-Alanine metabolism
- L-Alanine <-> D-Alanine in the cytosol. ALAR (EC 5.1.1.1), encoded by hpye:HPOKI154_04780.
- ATP + 2 D-Alanine -> ADP + Phosphate + H+ + Ala-Ala in the cytosol. ALAALAr (EC 6.3.2.4), encoded by hpyb:HPOKI102_03365.

Galactose metabolism
- UDP-glucose <-> UDP-galactose in the cytosol. 4-epimerase (EC 5.1.3.2), encoded by hpye:HPOKI154_05440.

Fatty Acid Degradation
- 2 Acetyl-CoA <-> Acetoacetyl-CoA + CoA in the cytosol. Acetyl-Coa C-Acyltransferase, Putative / 3-Ketoacyl-Coa Thiolase, Putative (EC 2.3.1.9), encoded by hpye:HPOKI154_03515.
- 1-Alcohol + NAD <-> RCHO + NADH + H+ in the cytosol. primary_alcohol:NAD+ oxidoreductase (EC 1.1.1.1, 1.1.1.71), encoded by hya:HY04AAS1_1631.

Fatty acid elongation
- Butyryl-CoA + Acetyl-CoA <-> 3-Oxohexanoyl-CoA + CoA in the cytosol. Acetyl-Coa C-Acyltransferase, Putative / 3-Ketoacyl-Coa Thiolase, Putative (EC 2.3.1.16, 2.3.1.9), encoded by hpye:HPOKI154_03515.

Glycosphingolipid biosynthesis - ganglio series
- GM2 + H2O <-> N-Acetyl-beta-D-galactosamine + GM3 in the cytosol. N-Acetyl-D-galactosaminyl-(N-acetylneuraminyl)-D-galactosyl-D- glucosylceramide N-acetylhexosaminohydrolase (EC 3.2.1.52), encoded by gdj:Gdia_1396.

Kdo transfer to lipid IVA III (Chlamydia)
- CMP-KDO + kdo2-lipid iva <-> Kdo3-lipid IVA + CMP + H+ in the cytosol. Cmp-3-Deoxy-D-Manno-Oct-2-Ulosonate:(Kdo)2-Lipid Iva 3-Deoxy-D-Manno-Oct-2-Ulosonate Transferase [(2->8) Glycosidic Bond-Forming] (EC 2.4.99.14), encoded by hpye:HPOKI154_04880 or hhl:Halha_2401 or aace:A0U92_05830.

Benzoate degradation
- 2-Hydroxymuconate <-> 4-Oxalocrotonate in the cytosol. 4-oxalocrotonate tautomerase (EC 5.3.2.-, 5.3.2.6), encoded by hpyd:HPOKI128_04425.

Xylene degradation
- 2-Hydroxy-5-methyl-cis,cis-muconate <-> 2-Oxo-5-methyl-cis-muconate in the cytosol. 2-Hydroxy-5-Methyl-Cis,Cis-Muconate 2-Oxo-5-Methyl-Cis-Muconate Isomerase (EC 5.3.2.-), encoded by hpyd:HPOKI128_04425.

Metabolism of xenobiotics by cytochrome P450
- Chloral hydrate + NADH + H+ <-> Trichloroethanol + H2O + NAD in the cytosol. Trichloroethanol:NAD+ oxidoreductase (EC 1.1.1.1), encoded by hya:HY04AAS1_1631.

Chloroalkane and chloroalkene degradation
- cis-3-Chloro-2-propene-1-ol + NAD <-> cis-3-Chloroallyl aldehyde + NADH + H+ in the cytosol. cis-3-Chloro-2-propene-1-ol:NAD+ oxidoreductase (EC 1.1.1.1), encoded by hya:HY04AAS1_1631.
- Ethyne + H2O + ATP + H+ + Reducedferredoxin <-> Ethylene + ADP + Phosphate + Oxidizedferredoxin in the cytosol. Reduced Ferredoxin:Acetylene Oxidoreductase (Atp-Hydrolysing) (EC 1.18.6.1), encoded by mvu:Metvu_0884.

Naphthalene degradation
- (2-Naphthyl)methanol + NAD <-> 2-Naphthaldehyde + NADH + H+ in the cytosol. Alcohol:Nad+ Oxidoreductase (EC 1.1.1.1), encoded by hya:HY04AAS1_1631.
- 1-Naphthalenemethanol + NAD <-> 1-Naphthaldehyde + NADH + H+ in the cytosol. 1-Hydroxymethylnaphthalene:Nad+ Oxidoreductase (EC 1.1.1.1), encoded by hya:HY04AAS1_1631.

Tyrosine metabolism
- 3,4-Dihydroxymandelaldehyde + NADH + H+ <-> 3,4-Dihydroxyphenylethyleneglycol + NAD in the cytosol. 3,4-Dihydroxyphenylglycolaldehyde Reductase (EC 1.1.1.1), encoded by hya:HY04AAS1_1631.

Retinol metabolism
- Retinol + NAD <-> Retinal + NADH + H+ in the cytosol. Retinol Dehydrogenase (EC 1.1.1.1, 1.1.1.105), encoded by hya:HY04AAS1_1631.

trehalose degradation I (low osmolarity)
- H2O + Trehalose 6-phosphate <-> beta-D-Glucose + beta-D-Glucose 6-phosphate in the cytosol. R06113 (EC 3.2.1.122, 3.2.1.93), encoded by elp:P12B_c3817.

Synthesis and degradation of ketone bodies
- Acetoacetate + Succinyl-CoA <-> Succinate + Acetoacetyl-CoA in the cytosol. Succinyl-Coa:Acetoacetate Coa-Transferase (EC 2.8.3.5), encoded by hpye:HPOKI154_03525 or hpj:jhp_0637 or bfv:C628_06315.

beta-Alanine metabolism
- L-Aspartate + H+ -> beta-Alanine + CO2 in the cytosol. L-Aspartate 1-Carboxy-Lyase (Beta-Alanine-Forming) (EC 4.1.1.11, 4.1.1.15), encoded by hey:MWE_1561 or hpye:HPOKI154_07865.
- Pantoate + ATP + beta-Alanine -> PPi + AMP + 2 H+ + PAN in the cytosol. Pantoate:Beta-Alanine Ligase (Amp-Forming) (EC 6.3.2.1), encoded by hpye:HPOKI154_08030.

Phenylpropanoid biosynthesis
- 4-Coumarate + H+ -> 4-Vinylphenol + CO2 in the cytosol. phenylacrylic acid decarboxylase (EC 4.1.1.-), encoded by hpye:HPOKI154_07385.
- Caffeate + H+ -> 3,4-Dihydroxystyrene + CO2 in the cytosol. rxn02415 (EC 4.1.1.-), encoded by hpye:HPOKI154_07385.

superpathway of (Kdo)2-lipid A biosynthesis
- D-Ribulose5-phosphate <-> D-Arabinose5-phosphate in the cytosol. D-Arabinose-5-Phosphate Aldose-Ketose-Isomerase (EC 5.3.1.13), encoded by hpye:HPOKI154_07115.

Cyanoamino acid metabolism
- Formamide + H2O -> NH3 + Formate in the cytosol. Formamidase (EC 3.5.1.49), encoded by hps:HPSH_06405.
- L-3-Cyanoalanine + L-Glutamate <-> gamma-Glutamyl-beta-cyanoalanine + H2O in the cytosol. (5-Glutamyl)-peptide:amino-acid 5-glutamyltransferase (EC 2.3.2.2), encoded by hpye:HPOKI154_05570.

Limonene and pinene degradation
- Perillyl alcohol + NAD <-> Perillaldehyde + NADH + H+ in the cytosol. Perillyl-alcohol:NAD+ oxidoreductase (EC 1.1.1.144), encoded by ag:AAC25032.

superpathway of seleno-compound metabolism
- O-Acetyl-L-serine + Selenide <-> Selenocysteine + Acetate in the cytosol. O3-Acetyl-L-serine acetate-lyase (adding hydrogen sulfide) (EC 2.5.1.47), encoded by hpye:HPOKI154_00620.

Sphingolipid metabolism
- Sulfatide + H2O <-> Cerebroside + Sulfate + H+ in the cytosol. Sulfatide sulfohydrolase (EC 3.1.6.1, 3.1.6.8), encoded by vir:X953_15095.

Steroid hormone biosynthesis
- Estrone 3-sulfate + H2O -> Estrone + Sulfate + H+ in the cytosol. Estrone 3-sulfate sulfohydrolase (EC 3.1.6.1, 3.1.6.2), encoded by vir:X953_15095.

enterobacterial common antigen biosynthesis
- UDP-N-acetylglucosamine + Undecaprenylphosphate <-> Undecaprenyl diphospho N-acetyl-glucosamine + UMP in the cytosol. Udp-N-Acetyl-D-Glucosamine:Undecaprenyl-Phosphate N-Acetyl-D-Glucosamine Phosphotransferase (EC 2.7.8.33), encoded by hpye:HPOKI154_00050.

nitrate reduction I (denitrification)
- Nitrite [extracellular] + Nitrate [extracellular] <-> Nitrate [cytosol] + Nitrite [cytosol]. Trans-Rxn0-239.Cp, no gene assigned.

L-methionine biosynthesis IV (archaea)
- 3 H+ + H2S + L-Aspartate4-semialdehyde + 2 Reduced-ferredoxins <-> H2O + Homocysteine + 2 Oxidized-ferredoxins in the cytosol. rxn41427_c (EC 2.8.1.m), no gene assigned.

archaetidylserine and archaetidylethanolamine biosynthesis
- (2S)-2,3-bis{[(3R,7R,11R)-3,7,11,15-tetramethylhexadecyl]oxy}propyl phosphate + 16 Oxidized-ferredoxins <-> 2,3-Bis-O-(geranylgeranyl)glycerol 1-phosphate + 16 H+ + 16 Reduced-ferredoxins in the cytosol. rxn45744_c, no gene assigned.
- 8 NAD(P)+ + (2S)-2,3-bis{[(3R,7R,11R)-3,7,11,15-tetramethylhexadecyl]oxy}propyl phosphate <-> 8 H+ + 2,3-Bis-O-(geranylgeranyl)glycerol 1-phosphate + 8 NADH-P-OR-NOP in the cytosol. rxn46348_c (EC 1.3.1.101), no gene assigned.

nitrogen fixation I (ferredoxin)
- 16 H2O + 16 ATP + N2 + 8 Reduced-ferredoxins <-> 16 ADP + 16 Phosphate + 2 NH3 + 6 H+ + H2 + 8 Oxidized-ferredoxins in the cytosol. NITROGENASE-RXN (EC 1.18.6.1), no gene assigned.

iron reduction and absorption
- 2 Fe2+ [extracellular] <-> 2 Fe2+ [cytosol]. RXN-9458.ce, no gene assigned.

oxalate degradation I
- Oxalate + 2 Oxidized-ferredoxins <-> 2 CO2 + 2 Reduced-ferredoxins in the cytosol. rxn45616_c (EC 1.2.7.10), no gene assigned.

nitrite-dependent anaerobic methane oxidation
- 2 NO <-> O2 + N2 in the cytosol. R09996, no gene assigned.

L-lysine biosynthesis I
- Pyruvate + L-Aspartate4-semialdehyde -> 2 H2O + H+ + Dihydrodipicolinate in the cytosol. Dihydrodipicolinic Acid Synthase (EC 4.2.1.52), no gene assigned.

nitrogen fixation II (flavodoxin)
- H2O + ATP + 7 H+ + N2 + 6 Reduced-flavodoxins <-> ADP + Phosphate + 2 NH3 + 6 Oxidized-flavodoxins in the cytosol. Reduced Flavodoxin:Dinitrogen Oxidoreductase (Atp-Hydrolysing) (EC 1.19.6.1), no gene assigned.